indole-3-acetate biosynthesis VI (bacteria) in an organism or community that the file does not name
Subsystem of agita_genomic (mishakula-group/Dechloromonas_agitata_GSM), a genome-scale metabolic model of an organism or community that the file does not name. It holds 9 reactions and 1 gene.

- 2-Oxoglutarate-c0 + L-Aspartate-c0 <-> L-Glutamate-c0 + Oxaloacetate-c0 in the cytosol. L-Aspartate:2-oxoglutarate aminotransferase (EC 2.6.1.1, 2.6.1.57, 2.6.1.27), encoded by NZ_KI912532_1_2686672_2685488.
- 2-Oxoglutarate-c0 + L-Tryptophan-c0 <-> L-Glutamate-c0 + Indolepyruvate-c0 in the cytosol. L-Tryptophan:2-oxoglutarate aminotransferase (EC 2.6.1.1, 2.6.1.57, 2.6.1.27), encoded by NZ_KI912532_1_2686672_2685488.
- 2-Oxoglutarate-c0 + L-Phenylalanine-c0 <-> L-Glutamate-c0 + Phenylpyruvate-c0 in the cytosol. L-Phenylalanine:2-oxoglutarate aminotransferase (EC 2.6.1.57), encoded by NZ_KI912532_1_2686672_2685488.
- 2-Oxoglutarate-c0 + L-Tyrosine-c0 <-> L-Glutamate-c0 + p-hydroxyphenylpyruvate-c0 in the cytosol. L-tyrosine:2-oxoglutarate aminotransferase (EC 2.6.1.57), encoded by NZ_KI912532_1_2686672_2685488.
- 2-Oxoglutarate-c0 + L-Cysteine-c0 <-> L-Glutamate-c0 + Mercaptopyruvate-c0 in the cytosol. L-Cysteine:2-oxoglutarate aminotransferase (EC 2.6.1.1, 2.6.1.57, 2.6.1.27), encoded by NZ_KI912532_1_2686672_2685488.
- 2-Oxoglutarate-c0 + L-Cysteate-c0 <-> L-Glutamate-c0 + 3-Sulfopyruvate-c0 in the cytosol. L-cysteate:2-oxoglutarate aminotransferase (EC 2.6.1.1, 2.6.1.57, 2.6.1.27), encoded by NZ_KI912532_1_2686672_2685488.
- 2-Oxoglutarate-c0 + 3-Sulfinoalanine-c0 <-> L-Glutamate-c0 + 3-Sulfinopyruvate in the cytosol. 3-Sulfino-L-alanine:2-oxoglutarate aminotransferase (EC 2.6.1.1, 2.6.1.57, 2.6.1.27), encoded by NZ_KI912532_1_2686672_2685488.
- 2-Oxoglutarate-c0 + 5-Hydroxy-L-tryptophan <-> L-Glutamate-c0 + 5-Hydroxyindolepyruvate in the cytosol. 5-Hydroxy-L-tryptophan:2-oxoglutarate aminotransferase (EC 2.6.1.1, 2.6.1.57, 2.6.1.27), encoded by NZ_KI912532_1_2686672_2685488.
- 2-Oxoglutarate-c0 + L-erythro-4-Hydroxyglutamate-c0 <-> L-Glutamate-c0 + (2R)-2-hydroxy-4-oxopentanedioate in the cytosol. L-erythro-4-Hydroxyglutamate:2-oxoglutarate aminotransferase (EC 2.6.1.1, 2.6.1.57, 2.6.1.27), encoded by NZ_KI912532_1_2686672_2685488.